blankName (saezlab/metabo-usecases): Nicotinate and nicotinamide metabolism
Organism: an organism or community that the file does not name
36 reactions and 47 genes.

1. Isocitrate:NADP+ oxidoreductase (decarboxylating) (MAR00712), EC 1.1.1.42
   isocitrate + NADP+ <-> AKG + CO2 + NADPH  (peroxisome)
   Genes: Idh1
   Evidence: PMID 15173171, 10521434
   Rhea 19632, 19629; KEGG R00267; MetaNetX MNXR115983

2. NADH:ferricytochrome-b5 oxidoreductase (MAR03992), EC 1.6.2.2
   2 ferricytochrome B5 + NADH <-> 2 ferrocytochrome B5 + H+ + NAD+  (cytosol)
   Genes: Cyb5r1 or Cyb5r2 or Cyb5r3 or Cyb5r4 or Cyb5rl
   Evidence: PMID 2500149, 6841358, 7294831, 8143727
   Rhea 46680; KEGG R00100; MetaNetX MNXR106388

3. 3-Hydroxyanthranilate:oxygen 3,4-oxidoreductase (decyclizing) (MAR04228), EC 1.13.11.6
   3-hydroxyanthranilate + O2 -> 2-amino-3-carboxymuconate semialdehyde + H+  (cytosol)
   Genes: Haao
   Evidence: PMID 12007609
   Rhea 17953; KEGG R02665; MetaNetX MNXR94889

4. Nicotinate-nucleotide:pyrophosphate phosphoribosyltransferase (carboxylating) (MAR04251), EC 2.4.2.19
   2 H+ + PRPP + quinolinate -> CO2 + nicotinate ribonucleotide + PPi  (cytosol)
   Genes: Qprt
   Evidence: PMID 17868694
   Rhea 12735, 12733; KEGG R03348; MetaNetX MNXR101980

5. nicotinate D-ribonucleotide phosphohydrolase (MAR04252), EC 3.1.3.5
   H2O + nicotinate ribonucleotide -> nicotinate D-ribonucleoside + Pi  (cytosol)
   Genes: Acp3 or Nt5c or Nt5c1a or Nt5c1b or Nt5c2 or Nt5c3 or Nt5c3b or Nt5e or Nt5m or Rbak
   Evidence: PMID 11690631, 17405878, 6284244, 7999131
   Rhea 30935; KEGG R03346; MetaNetX MNXR102027

6. ATP:beta-D-ribosylnicotinate 5-phosphotransferase (MAR04253)
   ATP + nicotinate D-ribonucleoside -> ADP + H+ + nicotinate ribonucleotide  (cytosol)
   Genes: Nmrk1 or Nmrk2
   Rhea 25568; KEGG R03347; MetaNetX MNXR101960

7. ATP:nicotinamide-nucleotide adenylyltransferase (MAR04257), EC 2.7.7.1, 2.7.7.18
   ATP + H+ + nicotinate ribonucleotide -> deamido-NAD + PPi  (cytosol)
   Genes: Nmnat1 or Nmnat2 or Nmnat3
   Rhea 22860; KEGG R03005; MetaNetX MNXR101978

8. Deamino-NAD+ nucleotidohydrolase (MAR04255), EC 3.6.1.22, 3.6.1.9
   deamido-NAD + H2O -> AMP + 2 H+ + nicotinate ribonucleotide  (cytosol)
   Genes: Enpp1 or Enpp3 or Nudt12
   Evidence: PMID 11579996, 11946484
   KEGG R03004; MetaNetX MNXR97624

9. Deamido-NAD+:L-glutamine amido-ligase (AMP-forming) (MAR04260), EC 6.3.5.1
   ATP + deamido-NAD + glutamine + H2O -> AMP + glutamate + H+ + NAD+ + PPi  (cytosol)
   Genes: Nadsyn1
   Evidence: PMID 11947665, 12547821, 2107886
   Rhea 24385, 24384; KEGG R00257; MetaNetX MNXR97678

10. deamido-NAD+:ammonia ligase (AMP-forming) (MAR04261), EC 6.3.5.1
   ATP + deamido-NAD + NH3 -> AMP + NAD+ + PPi  (cytosol)
   Genes: Nadsyn1
   Rhea 21188; KEGG R00189; MetaNetX MNXR101897

11. Nicotinate D-ribonucleoside:orthophosphate ribosyltransferase (MAR04662), EC 2.4.2.1
   nicotinate D-ribonucleoside + Pi -> H+ + nicotinate + ribose-1-phosphate  (cytosol)
   Genes: Pnp or Pnp2
   Evidence: PMID 2301, 37803
   KEGG R02295; MetaNetX MNXR102011

12. 5-phospho-alpha-D-ribose 1-diphosphate:nicotinate ligase (ADP, diphosphate-forming) (MAR04254), EC 2.4.2.11
   H+ + nicotinate + PRPP -> nicotinate ribonucleotide + PPi  (cytosol)
   Genes: Naprt
   Evidence: PMID 17604275
   Rhea 36163; KEGG R01724; MetaNetX MNXR101909, MNXR101910

13. MAR08791, EC 2.4.2.1
   H+ + nicotinamide + ribose-1-phosphate <-> nicotinamide ribonucleoside + Pi  (cytosol)
   Genes: Pnp or Pnp2
   MetaNetX MNXR103048

14. MAR04265, EC 2.7.1.22
   ATP + nicotinamide ribonucleoside -> ADP + H+ + nicotinamide D-ribonucleotide  (cytosol)
   Genes: Nmrk1 or Nmrk2

15. nicotinamide-D-ribonucleotide amidohydrolase (MAR04259), EC 3.5.1.42
   H2O + nicotinamide D-ribonucleotide -> H+ + NH3 + nicotinate ribonucleotide  (cytosol)
   Evidence: PMID 7021549
   Rhea 12400; KEGG R02322; MetaNetX MNXR101969

16. MAR04264, EC 3.1.3.5
   H2O + nicotinamide D-ribonucleotide -> nicotinamide ribonucleoside + Pi  (cytosol)
   Genes: Acp3 or Nt5c or Nt5c1a or Nt5c1b or Nt5c2 or Nt5c3 or Nt5c3b or Nt5e or Nt5m

17. Nicotinamide-Nucleotide Adenylyltransferase (MAR01542), EC 2.7.4.6
   ATP + H+ + nicotinamide D-ribonucleotide -> NAD+ + PPi  (cytosol)
   Genes: Nmnat2 or Nmnat3
   MetaNetX MNXR95841

18. MAR04263, EC 3.6.1.22
   H2O + NAD+ -> AMP + 2 H+ + nicotinamide D-ribonucleotide  (cytosol)
   Genes: Nudt12

19. MAR04267, EC 2.7.7.1
   ATP + H+ + nicotinamide D-ribonucleotide -> NAD+ + PPi  (mitochondria)
   Genes: Nmnat1 or Nmnat2 or Nmnat3

20. ATP:NAD+ 2'-phosphotransferase (MAR04268), EC 2.7.1.23
   ATP + NAD+ -> ADP + H+ + NADP+  (mitochondria)
   Genes: Nadk2
   Evidence: PMID 11594753
   Rhea 18630, 18629; KEGG R00104; MetaNetX MNXR101882

21. ATP:NAD+ 2'-phosphotransferase (MAR04269), EC 2.7.1.23
   ATP + NAD+ -> ADP + H+ + NADP+  (cytosol)
   Genes: Nadk
   Evidence: PMID 11594753
   Rhea 18630, 18629; KEGG R00104; MetaNetX MNXR101882

22. NADP+ 2'-phosphohydrolase (MAR04270), EC 3.1.3.2
   H2O + NADP+ -> NAD+ + Pi  (cytosol)
   Genes: Acp3 or Acp4 or Acp5 or Acp6 or Acp7 or Pxylp1
   Rhea 28051, 28050; KEGG R00118

23. ATP:nicotinamide-nucleotide adenylyltransferase (MAR04276), EC 2.7.7.1
   ATP + H+ + nicotinate ribonucleotide -> deamido-NAD + PPi  (nucleus)
   Genes: Nmnat1
   Rhea 22860; KEGG R03005; MetaNetX MNXR101978

24. deamido-NAD+:ammonia ligase (AMP-forming) (MAR04278), EC 6.3.5.1
   ATP + deamido-NAD + NH3 -> AMP + NAD+ + PPi  (nucleus)
   Genes: Nadsyn1
   Rhea 21188; KEGG R00189; MetaNetX MNXR101897

25. NAD+ glycohydrolase (MAR07142), EC 3.2.2.5
   H2O + NAD+ -> ADP-ribose + H+ + nicotinamide  (extracellular)
   Genes: Bst1 or Cd38
   Rhea 16301; KEGG R00102; MetaNetX MNXR101888

26. NAD+ glycohydrolase (MAR07143), EC 3.2.2.5
   H2O + NAD+ -> ADP-ribose + H+ + nicotinamide  (cytosol)
   Genes: Bst1 or Cd38
   Rhea 16301; KEGG R00102; MetaNetX MNXR101888

27. nicotinamide-D-ribonucleotide:diphosphate phospho-alpha-D-ribosyltransferase (MAR04262), EC 2.4.2.12
   H+ + nicotinamide + PRPP -> nicotinamide D-ribonucleotide + PPi  (cytosol)
   Genes: Nampt
   Evidence: PMID 12555668, 1443581, 14612543, 4344987, 6176238
   Rhea 16152, 16149; KEGG R01271; MetaNetX MNXR101911

28. S-Adenosyl-L-methionine:nicotinamide N-methyltransferase (MAR07676), EC 2.1.1.1
   nicotinamide + SAM -> 1-methylnicotinamide + SAH  (cytosol)
   Genes: Nnmt
   Rhea 23885, 23884; KEGG R01269; MetaNetX MNXR101981

29. Aldehyde:oxygen oxidoreductase (MAR07677), EC 1.2.3.1
   1-methylnicotinamide + H2O + O2 -> H+ + H2O2 + N1-methyl-4-pyridone-5-carboxamide  (cytosol)
   Genes: Aox1
   KEGG R04085; MetaNetX MNXR108646

30. Aldehyde:oxygen oxidoreductase (MAR07678), EC 1.2.3.1
   1-methylnicotinamide + H2O + O2 -> H+ + H2O2 + N1-methyl-2-pyridone-5-carboxamide  (cytosol)
   Genes: Aox1
   KEGG R08408; MetaNetX MNXR111953

31. NAD+:protein-L-arginine ADP-D-ribosyltransferase (MAR07623), EC 2.4.2.31
   [protein]-L-arginine + NAD+ -> [protein]-omega-N-(ADP-D-ribosyl)-L-arginine + H+ + nicotinamide  (cytosol)
   Genes: Art1 or Art3 or Art4 or Art5 or Sirt6
   Rhea 19149; KEGG R00555; MetaNetX MNXR106580

32. NAD+:protein-L-arginine ADP-D-ribosyltransferase (MAR07625), EC 2.4.2.31
   [protein]-L-arginine + H2O + NAD+ -> [protein] + H+ + N(omega)-(ADP-D-ribosyl)-L-arginine + nicotinamide  (cytosol)
   Genes: Art1 or Art3 or Art4 or Art5 or Sirt6
   Rhea 19149; KEGG R00555; MetaNetX MNXR106580

33. NADP+:nicotinate ADP-ribosyltransferase (MAR07627), EC 3.2.2.5
   H2O + NADP+ -> ADP-ribose-2-phosphate + H+ + nicotinamide  (cytosol)
   Genes: Bst1 or Cd38
   Rhea 19849; KEGG R00119; MetaNetX MNXR106397

34. NADP+:nicotinate ADP-ribosyltransferase (MAR08788), EC 3.2.2.5
   H2O + NADP+ -> ADP-ribose-2-phosphate + H+ + nicotinamide  (extracellular)
   Genes: Bst1 or Cd38
   Rhea 19849; KEGG R00119; MetaNetX MNXR101895

35. MAR08790, EC 2.7.7.1
   ATP + H+ + nicotinamide D-ribonucleotide -> NAD+ + PPi  (nucleus)
   Genes: Nmnat1
   MetaNetX MNXR95841

36. Nicotinate-Nucleotide Adenylyltransferase, Mitochondrial (MAR01554), EC 2.7.7.18
   ATP + H+ + nicotinate ribonucleotide -> PPi + deamido-NAD  (mitochondria)
   Genes: Nmnat3
   Evidence: PMID 12574164
   MetaNetX MNXR101978